alpha-Linolenic acid metabolism in Bacillus subtilis subsp. subtilis str. 168
Subsystem of 224308.43 (emmamglass/ProbioticsAndWomensHealth), a genome-scale metabolic model of Bacillus subtilis subsp. subtilis str. 168. It holds 3 reactions and 1 gene.
The model file names no subsystems; reactions are grouped by the subsystem or pathway that their identifiers have in BiGG, VMH, KEGG or MetaCyc, so a group may be only a fragment of its pathway.
The model names genes by KEGG entries, such as bsu:BSU32830. These are probably homologs, not this organism's own genes.

- (+)-7-Isojasmonic acid CoA + Acetyl-CoA <-> 3-Oxo-OPC4-CoA + CoA in the cytosol. rxn07689 (EC 2.3.1.16), encoded by bsu:BSU32830.
- OPC6-CoA + Acetyl-CoA <-> 3-Oxo-OPC8-CoA + CoA in the cytosol. rxn07681 (EC 2.3.1.16), encoded by bsu:BSU32830.
- OPC4-CoA + Acetyl-CoA <-> 3-Oxo-OPC6-CoA + CoA in the cytosol. rxn07685 (EC 2.3.1.16), encoded by bsu:BSU32830.